One subsystem of C_scindens_ATCC35704 (cumbof/muODE), a genome-scale metabolic model of an organism or community that the file does not name: 5 reactions and 2 genes.

1. glutamine racemase, EC 5.1.1.10, 5.1.1.12
   L-Glutamine <=> D-Glutamine  (cytosol)
   Genes: CP036170_1_2872 or CP036170_1_3216
   KEGG R00579; MetaNetX MNXR106589

2. serine racemase, EC 5.1.1.10, 5.1.1.12
   L-Serine <=> D-Serine  (cytosol)
   Genes: CP036170_1_2872 or CP036170_1_3216
   KEGG R00589; MetaNetX MNXR104348

3. ornithine racemase, EC 5.1.1.10, 5.1.1.12
   Ornithine <=> D-Ornithine  (cytosol)
   Genes: CP036170_1_2872 or CP036170_1_3216
   KEGG R00672; MetaNetX MNXR106636

4. 2-Amino-3-mercaptopropionic acid racemase, EC 5.1.1.10, 5.1.1.12
   L-Cysteine <=> D-Cysteine  (cytosol)
   Genes: CP036170_1_2872 or CP036170_1_3216
   KEGG R00903; MetaNetX MNXR106740

5. amino-acid racemase, EC 5.1.1.10, 5.1.1.12
   L-Amino acid <=> D-Amino acid  (cytosol)
   Genes: CP036170_1_2872 or CP036170_1_3216
   KEGG R01265; MetaNetX MNXR106895

Subsystem: vancomycin resistance II